AGORA2 Escherichia coli LF82: Geraniol degradation
Organism: Escherichia coli LF82
4 reactions and 9 genes.

1. geranyl-diphosphate diphosphate-lyase [(3R)-linalool-forming]
   Geranyl diphosphate + H2O <=> (3R)-Linalool + Diphosphate  (cytosol)
   Genes: LF82_RS04615 or WP_001295939.1

2. geranial:NAD+ oxidoreductase
   H2O + NAD+ + trans-Citral <=> Geranic acid + 2 H+ + NADH  (cytosol)
   Genes: LF82_RS17980 or WP_000799949.1 or WP_001289179.1

3. 3-hydroxy-5-methylhex-4-enoyl-CoA:NAD+ oxidoreductase
   3-Hydroxy-5-methylhex-4-enoyl-CoA + NAD+ <=> 5-Methyl-3-oxo-4-hexenoyl-CoA + H+ + NADH  (cytosol)
   Genes: LF82_RS20270 or LF82_RS12295

4. 3-hydroxy-3-(4-methylpent-3-en-1-yl)glutaryl-CoA acetate-lyase
   3-Hydroxy-3-(4-methylpent-3-en-1-yl)glutaryl-CoA <=> 7-Methyl-3-oxo-6-octenoyl-CoA + Acetate  (cytosol)
   Genes: LF82_RS16860 or WP_000224704.1

Genes: LF82_RS04615, WP_001295939.1, LF82_RS17980, WP_000799949.1, WP_001289179.1, LF82_RS20270, LF82_RS12295, LF82_RS16860, WP_000224704.1